AGORA2 Mycobacterium abscessus 4S 0726 RB: Purine synthesis
Organism: Mycobacterium abscessus 4S 0726 RB
12 reactions and 17 genes.
Reactions are grouped by the subsystem they have in other AGORA2 strains.

reaction | equation | compartment | EC | gene rule | PMID
adenylsuccinate lyase | N6-(1,2-Dicarboxyethyl)-AMP <-> AMP + Fumarate | cytoplasm | 4.3.2.2 | HK00_RS22385 | -
adenylosuccinate lyase | (S)-2-[5-Amino-1-(5-phospho-D-ribosyl)imidazole-4-carboxamido]succinate <-> 5-Amino-1-(5-Phospho-D-ribosyl)imidazole-4-carboxamide + Fumarate | cytoplasm | 4.3.2.2 | HK00_RS22385 | -
Phosphoribosylaminoimidazolecarboxamide Formyltransferase | 10-Formyltetrahydrofolate + 5-Amino-1-(5-Phospho-D-ribosyl)imidazole-4-carboxamide <-> 5-Formamido-1-(5-phospho-D-ribosyl)imidazole-4-carboxamide + 5,6,7,8-Tetrahydrofolate | cytoplasm | 2.1.2.3 | 1001727.3.479_12.peg | -
IMP Cyclohydrolase | H2O + IMP <-> 5-Formamido-1-(5-phospho-D-ribosyl)imidazole-4-carboxamide | cytoplasm | 2.1.2.3, 3.5.4.10 | 1001727.3.479_12.peg | -
Glutamine Phosphoribosyldiphosphate Amidotransferase | L-glutamine + H2O + 5-Phospho-alpha-D-ribose 1-diphosphate -> L-glutamate + Diphosphate + 5-Phospho-beta-D-ribosylamine | cytoplasm | 2.4.2.14 | 1001727.3.151.peg | -
phosphoribosylglycinamide synthetase | ATP + Glycine + 5-Phospho-beta-D-ribosylamine -> ADP + N1-(5-Phospho-D-ribosyl)glycinamide + H+ + phosphate | cytoplasm | 6.3.4.13 | 1001727.3.121.peg | -
phosphoribosylglycinamide formyltransferase, irreversible | 10-Formyltetrahydrofolate + N1-(5-Phospho-D-ribosyl)glycinamide -> N2-Formyl-N1-(5-phospho-D-ribosyl)glycinamide + H+ + 5,6,7,8-Tetrahydrofolate | cytoplasm | 2.1.2.2 | 1001727.3.2603_3.peg or 1001727.3.3607_4.peg or 1001727.3.478_3.peg or 1001727.3.595_4.peg | -
Phosphoribosylformylglycinamidine Synthase | ATP + N2-Formyl-N1-(5-phospho-D-ribosyl)glycinamide + L-glutamine + H2O -> ADP + 2-(Formamido)-N1-(5-phospho-D-ribosyl)acetamidine + L-glutamate + H+ + phosphate | cytoplasm | 6.3.5.3 | 1001727.3.136_7.peg or 1001727.3.137_6.peg or 1001727.3.145_5.peg | -
phosphoribosylaminoimidazole synthase | ATP + 2-(Formamido)-N1-(5-phospho-D-ribosyl)acetamidine -> ADP + 5-amino-1-(5-phospho-D-ribosyl)imidazole + 2 H+ + phosphate | cytoplasm | 6.3.3.1 | 1001727.3.168_8.peg | -
Phosphoribosylaminoimidazole carboxylase | 5-amino-1-(5-phospho-D-ribosyl)imidazole + ATP + Bicarbonate -> 5-amino-1-(5-phospho-D-ribosyl)imidazole-4-carboxylate + ADP + H+ + phosphate | cytoplasm | 4.1.1.21 | 1001727.3.2934_22.peg or 1001727.3.2935_9.peg | -
phosphoribosylaminoimidazolesuccinocarboxamide synthase | 5-amino-1-(5-phospho-D-ribosyl)imidazole-4-carboxylate + L-aspartate + ATP -> (S)-2-[5-Amino-1-(5-phospho-D-ribosyl)imidazole-4-carboxamido]succinate + ADP + H+ + phosphate | cytoplasm | 6.3.2.6 | 1001727.3.128_10.peg | -
GAR transformylase-T | ATP + Formate + N1-(5-Phospho-D-ribosyl)glycinamide -> ADP + N2-Formyl-N1-(5-phospho-D-ribosyl)glycinamide + H+ + phosphate | cytoplasm | 2.1.2.- | HK00_RS05615 or HK00_RS20130 | -

Genes: HK00_RS22385, 1001727.3.479_12.peg, 1001727.3.2934_22.peg, 1001727.3.2935_9.peg, 1001727.3.2603_3.peg, 1001727.3.3607_4.peg, 1001727.3.478_3.peg, 1001727.3.595_4.peg, HK00_RS05615, HK00_RS20130, 1001727.3.151.peg, 1001727.3.121.peg, 1001727.3.168_8.peg, 1001727.3.128_10.peg, 1001727.3.136_7.peg, 1001727.3.137_6.peg, 1001727.3.145_5.peg